O-Antigen nucleotide sugar biosynthesis - Halomonas sp. GFAJ-1
KEGG pathway hag00541
Organism: Halomonas sp. GFAJ-1 (Prokaryotes > Bacteria > other Gammaproteobacteria > Halomonas)
Derived from the reference map by orthology, which does not show that the pathway is active here.
Class: Metabolism > Glycan biosynthesis and metabolism

[Reactions]
  UDP-glucose => UDP-glucuronate. UDP-glucose + H2O + 2 NAD+ <=> UDP-glucuronate + 2 NADH + 2 H+ (R00286, EC 1.1.1.22). Catalysed by UDPglucose 6-dehydrogenase: BB497_12440, BB497_09440.
  CDP-4-dehydro-6-deoxy-D-glucose => CDP-4-dehydro-3,6-dideoxy-D-glucose. CDP-4-dehydro-3,6-dideoxy-D-glucose + NAD+ + H2O <=> CDP-4-dehydro-6-deoxy-D-glucose + NADH + H+ (R03391, EC 1.17.1.1). Catalysed by CDP-4-dehydro-6-deoxyglucose reductase, E3: BB497_01025.
  CDP-4-dehydro-6-deoxy-D-glucose => CDP-4-dehydro-3,6-dideoxy-D-glucose. CDP-4-dehydro-3,6-dideoxy-D-glucose + NADP+ + H2O <=> CDP-4-dehydro-6-deoxy-D-glucose + NADPH + H+ (R03392, EC 1.17.1.1). Catalysed by CDP-4-dehydro-6-deoxyglucose reductase, E3: BB497_01025.
  dTDP-4-dehydro-beta-L-rhamnose => dTDP-L-rhamnose. dTDP-L-rhamnose + NADP+ <=> dTDP-4-dehydro-beta-L-rhamnose + NADPH + H+ (R02777, EC 1.1.1.133). Catalysed by dTDP-4-dehydrorhamnose reductase: BB497_03160.
  D-Mannose 1-phosphate <=> GDP-mannose. GTP + D-Mannose 1-phosphate <=> Diphosphate + GDP-mannose (R00885, EC 2.7.7.13). Catalysed by mannose-1-phosphate guanylyltransferase: BB497_08165.
  D-Glucose 1-phosphate <=> UDP-glucose. UTP + D-Glucose 1-phosphate <=> Diphosphate + UDP-glucose (R00289, EC 2.7.7.9). Catalysed by UTP--glucose-1-phosphate uridylyltransferase: BB497_09665.
  N-Acetyl-alpha-D-glucosamine 1-phosphate => UDP-N-acetyl-alpha-D-glucosamine. UTP + N-Acetyl-alpha-D-glucosamine 1-phosphate <=> Diphosphate + UDP-N-acetyl-alpha-D-glucosamine (R00416, EC 2.7.7.23). Catalysed by bifunctional UDP-N-acetylglucosamine pyrophosphorylase / glucosamine-1-phosphate N-acetyltransferase: BB497_04110.

[Modules complete in this genome]
  CMP-KDO biosynthesis, ribulose-5P => CMP-KDO (M00063)
  ADP-LDmanHep biosynthesis, sedoheptulose-7P => ADP-LDmanHep (M00064)
